SRR9206083.asm1 (Gibbons-Lab/2021_microbiome_course_data): Transport of unknown mechanism
Organism: an organism or community that the file does not name
7 reactions and 1 gene.
The model file names no subsystems; reactions are grouped by the subsystem or pathway that their identifiers have in BiGG, VMH, KEGG or MetaCyc, so a group may be only a fragment of its pathway.

- Acetamide [extracellular space] => Acetamide [cytosol]. Acetamide transport, extracellular, no gene assigned. MetaNetX MNXR95496.
- 2-Aminoethylphosphonate [extracellular space] => 2-Aminoethylphosphonate [cytosol]. AM2Et, no gene assigned.
- Biotin [cytosol] <=> Biotin [extracellular space]. Release of biotin across the basolatral membrane, no gene assigned. Rhea 28458, 28459; MetaNetX MNXR96333.
- 2,3-Dihydroxybenzoate [cytosol] + H+ [cytosol] => 2,3-dihydroxybenzoate [extracellular space]. DH23t, no gene assigned.
- Hydroxylamine [extracellular space] => Hydroxylamine [cytosol]. HAMt, no gene assigned.
- Isobutanol [cytosol] => Isobutanol [extracellular space]. IBTOLt, no gene assigned.
- Phosphate [cytosol] => Phosphate [extracellular space]. Inorganic phosphate exchange, diffusion, encoded by k141_115_34. Rhea 32823, 32824; MetaNetX MNXR102871.